AGORA2 Escherichia coli NCCP15647: Urea cycle
Organism: Escherichia coli NCCP15647
9 reactions and 21 genes.

1. N-acetylglutamate synthase (ACGS), EC 2.3.1.1
   Acetyl-CoA + L-glutamate => N-acetyl-L-glutamate(2-) + CoA + H+  (cytosol)
   Genes: 1169663.3.2523_1.peg

2. Acetylornithine deacetylase, reversible (ACODAr), EC 3.5.1.14, 3.5.1.16
   N(2)-acetyl-L-ornithine + H2O <=> Acetate + Ornithine  (cytosol)
   Genes: 1169663.3.3371_8.peg or 1169663.3.3814_10.peg or 1169663.3.4428_14.peg or 1169663.3.657_14.peg

3. Glycine Amidinotransferase, Cytosolic (GLYAMDTRc), EC 2.1.4.1
   L-arginine + Glycine <=> guanidinoacetic acid + Ornithine  (cytosol)
   Genes: WA3_RS0110395 or WA3_RS0108730 or WA3_RS0100775 or WA3_RS0114905 or WP_000130189.1

4. ornithine carbamoyltransferase (OCBT), EC 2.1.3.3
   Carbamoyl phosphate + Ornithine <=> L-citrulline + H+ + phosphate  (cytosol)
   Genes: 1169663.3.775_21.peg

5. Ornithine Decarboxylase (ORNDC), EC 4.1.1.17
   H+ + Ornithine => CO2 + Putrescine  (cytosol)
   Genes: (WP_000839757.1 or WA3_RS0118765 or WA3_RS0120620 or WP_001297242.1) or (WA3_RS0112960 or WP_001120711.1)

6. Spermidine Synthase (SPMS), EC 2.5.1.16
   S-Adenosylmethioninamine + Putrescine => 5-Methylthioadenosine + H+ + Spermidine  (cytosol)
   Genes: WP_000818412.1 or WA3_RS0102480

7. N-acetyl-g-glutamyl-phosphate reductase (AGPR), EC 1.2.1.38
   2-acetamido-5-oxopentanoate + NADP+ + phosphate <=> N-acetyl-L-gamma-glutamyl phosphate(3-) + H+ + NADPH  (cytosol)
   Genes: 1169663.3.2024.peg

8. L-Glutamate 5-Semialdehyde Dehydratase (Spontaneous) (G5SADs)
   L-Glutamate 5-semialdehyde => 1-Pyrroline-5-carboxylate + H2O + H+  (cytosol)

9. L-Glutamine:Pyruvate Aminotransferase (r0156), EC 2.6.1.15
   L-glutamine + Pyruvate => 2-oxoglutaramate + L-alanine  (cytosol)
   Genes: WP_000069225.1

Genes: 1169663.3.2523_1.peg, 1169663.3.3371_8.peg, 1169663.3.3814_10.peg, 1169663.3.4428_14.peg, 1169663.3.657_14.peg, 1169663.3.2024.peg, WA3_RS0110395, WA3_RS0108730, WA3_RS0100775, WA3_RS0114905, WP_000130189.1, 1169663.3.775_21.peg, WP_000839757.1, WA3_RS0118765, WA3_RS0120620, WP_001297242.1, WA3_RS0112960, WP_001120711.1, WP_000818412.1, WA3_RS0102480, WP_000069225.1